EMBL GEMs Bordetella hinzii F582: Pyrimidine catabolism
Organism: Bordetella hinzii F582
3 reactions and 1 gene.
The model file names no subsystems; reactions are grouped by the subsystem or pathway that their identifiers have in BiGG, VMH, KEGG or MetaCyc, so a group may be only a fragment of its pathway.

- 5,6-dihydrouracil + H2O → H+ + N-Carbamoyl-beta-alanine in the cytosol. Dihydropyrimidinase (5,6-dihydrouracil) (EC 3.5.2.2), no gene assigned.
- 2 H+ + H2O + N-Carbamoyl-beta-alanine → Beta-Alanine + CO2 + Ammonium in the cytosol. B-ureidopropionase (EC 3.5.1.6), encoded by WP_032959439.1.
- 5,6-dihydrouracil + NADP+ ⇌ H+ + NADPH + Uracil in the cytosol. Dihydrouracil dehydrogenase (NADP) (EC 1.3.1.2), no gene assigned.